AGORA2 Acinetobacter baumannii WC 692: Aminosugar metabolism
Organism: Acinetobacter baumannii WC 692
7 reactions and 7 genes.

1. Glutamine-Fructose-6-Phosphate Transaminase (GF6PTA), EC 2.6.1.16
   D-Fructose 6-phosphate + L-glutamine => D-Glucosamine 6-phosphate + L-glutamate  (cytosol)
   Genes: 903913.3.242.peg

2. UDP-N-Acetylglucosamine Diphosphorylase (UAGDP), EC 2.7.7.23
   N-Acetyl-D-glucosamine 1-phosphate + H+ + UTP => Diphosphate + UDP-N-acetyl-alpha-D-glucosamine(2-)  (cytosol)
   Genes: 903913.3.241_5_4.peg

3. UDP-N-acetylglucosamine 2-epimerase (UAG2E), EC 5.1.3.14
   UDP-N-acetyl-alpha-D-glucosamine(2-) <=> UDP-N-acetyl-D-mannosamine  (cytosol)
   Genes: ACINWC692_RS14370

4. UDP-N-acetyl-D-glucosamine 2-epimerase (Hydrolysis) (UAG2EMA), EC 3.2.1.183, 5.1.3.14, 5.1.3.7
   H2O + UDP-N-acetyl-alpha-D-glucosamine(2-) <=> N-acetyl-D-mannosamine + H+ + UDP  (cytosol)
   Genes: ACINWC692_RS14370

5. UDP-N-Acetylglucosamine 4-Epimerase (UAG4E), EC 5.1.3.7
   UDP-N-acetyl-alpha-D-glucosamine(2-) <=> UDP-N-acetyl-D-galactosamine(2-)  (cytosol)
   Genes: ACINWC692_RS16480 or ACINWC692_RS08315

6. UDP-N-acetylglucosamine acyltransferase (UAGAAT), EC 2.3.1.129
   (R)-3-Hydroxytetradecanoyl-[acyl-carrier protein] + UDP-N-acetyl-alpha-D-glucosamine(2-) <=> acyl carrier protein + UDP-3-O-(3-hydroxytetradecanoyl)-N-acetylglucosamine  (cytosol)
   Genes: ACINWC692_RS16600

7. UDP-N-acetylglucosamine 1-carboxyvinyltransferase (EC 2.5.1.7) (UAGCVT_r)
   Phosphoenolpyruvate + UDP-N-acetyl-alpha-D-glucosamine(2-) <=> phosphate + UDP-N-acetyl-3-O-(1-carboxyvinyl)-D-glucosamine  (cytosol)
   Genes: ACINWC692_RS16175